Cardiolipin Biosynthesis CL(12:0/14:1(9Z)/22:0/22:1(9Z)) (PW006784)

Organism: Saccharomyces cerevisiae S288C
Source: YMDB

Reactions of these enzymes among the pathway's metabolites:
1. PA(12:0/14:1(9Z)) + Hydrogen Ion + Cytidine triphosphate => Pyrophosphate + CDP-DG(12:0/14:1(9Z)); enzyme: Phosphatidate cytidylyltransferase (CDS1), Phosphatidate cytidylyltransferase, mitochondrial (TAM41)
2. CDP-DG(12:0/14:1(9Z)) + Glycerol 3-phosphate => PGP(16:0/16:0) + Hydrogen Ion + Cytidine monophosphate; enzyme: CDP-diacylglycerol--glycerol-3-phosphate 3-phosphatidyltransferase (PGS1)
3. PGP(16:0/16:0) + water => phosphate + PG(16:0/16:0); enzyme: Phosphatidylglycerophosphatase GEP4, mitochondrial (GEP4)
4. PG(16:0/16:0) + CDP-DG(22:0/22:1(9Z)) => Cytidine monophosphate + Hydrogen Ion + CL(12:0/14:1(9Z)/22:0/22:1(9Z)); enzyme: Cardiolipin synthase (CRD1)
5. CL(12:0/14:1(9Z)/22:0/22:1(9Z)) => 1-MLCL(0:0/16:0/16:0/16:0); enzyme: Cld1p (N1P9W4)
6. 2-MLCL(16:0/16:0/16:0/0:0) => CL(12:0/14:1(9Z)/22:0/22:1(9Z)); enzyme: Taz1p (N1NWI7)

Proteins:
Probable 1-acyl-sn-glycerol-3-phosphate acyltransferase (SLC1, YDL052C, P33333); Glycerol-3-phosphate O-acyltransferase 1 (GPT1, YBL011W, P32784); Glycerol-3-phosphate O-acyltransferase 2 (GPT2, YKR067W, P36148); Lysophospholipid acyltransferase (ALE1, YOR175C, Q08548); CDP-diacylglycerol--glycerol-3-phosphate 3-phosphatidyltransferase (PGS1, YCL004W, P25578); Phosphatidate cytidylyltransferase (CDS1, YBR029C, P38221); Cardiolipin synthase (CRD1, YDL142C, Q07560); Lipase 5 (TGL5, YOR081C, Q12043); Lipase 4 (TGL4, YKR089C, P36165); Phosphatidylglycerophosphatase GEP4, mitochondrial (GEP4, YHR100C, P38812); Taz1p (N1NWI7); Cld1p (N1P9W4); Mitochondrial distribution and morphology protein 35 (MDM35, YKL053C-A, O60200); Mitochondrial distribution and morphology protein 10 (MDM10, YAL010C, P18409); Maintenance of mitochondrial morphology protein 1 (MMM1, YLL006W, P41800); Mitochondrial distribution and morphology protein 34 (MDM34, YGL219C, P53083); Phosphatidate cytidylyltransferase, mitochondrial (TAM41, YGR046W, P53230); Protein UPS1, mitochondrial (UPS1, YLR193C, Q05776); Lysophosphatidic acid:oleoyl-CoA acyltransferase 1 (LOA1, YPR139C, Q06508); Mitochondrial distribution and morphology protein 12 (MDM12, YOL009C, Q92328)

Metabolites:
Coenzyme A; Glycerol 3-phosphate; Pyrophosphate; LPA(16:0/0:0); Cytidine triphosphate; Palmityl-CoA; Dihydroxyacetone phosphate; Cytidine monophosphate; NADPH; NADP; hexadec-2-enoyl-CoA; palmitoyl-CoA; hydron; water; phosphate; PA(16:0/16:1(9Z)); CL(12:0/14:1(9Z)/22:0/22:1(9Z)); 1-MLCL(0:0/16:0/16:0/16:0); 2-MLCL(16:0/16:0/16:0/0:0); CDP-DG(12:0/14:1(9Z)); CDP-DG(22:0/22:1(9Z)); PA(12:0/14:1(9Z)); PGP(16:0/16:0); PG(16:0/16:0); Glycerone phosphate